AGORA2 Escherichia coli KTE125: NAD metabolism
Organism: Escherichia coli KTE125
21 reactions and 26 genes.

- L-aspartate + Water + O2 → Hydrogen peroxide + Ammonium + Oxaloacetate in the cytosol. L-aspartate oxidase (EC 1.4.3.16), encoded by WP_001551512.1 or WIO_RS09660.
- L-aspartate + Fumarate → proton + Iminoaspartate + Succinate in the cytosol. L-aspartate oxidase (EC 1.4.3.16), no gene assigned.
- Dihydroxyacetone phosphate + Iminoaspartate → 2 Water + hydrogenphosphate + quinolinate(2-) in the cytosol. quinolinate synthase (EC 4.1.99.-), encoded by 1169382.3.850.peg.
- 2 proton + 5-Phospho-alpha-D-ribose 1-diphosphate + quinolinate(2-) → Carbon dioxide + Nicotinate D-ribonucleotide + Diphosphate in the cytosol. Nicotinate-Nucleotide Diphosphorylase (Carboxylating) (EC 2.4.2.19), encoded by 1169382.3.155.peg.
- ATP + proton + Nicotinate D-ribonucleotide → Deamino-NAD+ + Diphosphate in the cytosol. Nicotinate-Nucleotide Adenylyltransferase (EC 2.7.7.1, 2.7.7.18), encoded by 1169382.3.746_4.peg.
- ATP + Deamino-NAD+ + Ammonium → AMP + proton + Nicotinamide adenine dinucleotide + Diphosphate in the cytosol. NAD synthase (nh3) (EC 6.3.1.5, 6.3.5.1), encoded by 1169382.3.1993.peg.
- ATP + Deamino-NAD+ + L-glutamine + Water → AMP + L-glutamate + proton + Nicotinamide adenine dinucleotide + Diphosphate in the cytosol. NAD Synthase (Glutamine-Hydrolysing) (EC 6.3.5.1), encoded by WP_001544847.1.
- Deamino-NAD+ + Water ⇌ AMP + 2 proton + Nicotinate D-ribonucleotide in the cytosol. Deamino-NAD+ Nucleotidohydrolase (EC 3.6.1.9), encoded by WP_001315120.1.
- 5,6-Dimethylbenzimidazole + Nicotinate D-ribonucleotide → N1-(5-Phospho-alpha-D-ribosyl)-5,6-dimethylbenzimidazole + proton + Nicotinate in the cytosol. Nicotinate-nucleotide dimethylbenzimidazole phosphoribosyltransferase (EC 2.4.2.21), encoded by WP_001193786.1 or WIO_RS12770.
- proton + Nicotinate + 5-Phospho-alpha-D-ribose 1-diphosphate → Nicotinate D-ribonucleotide + Diphosphate in the cytosol. NAPRTase (EC 2.4.2.11), encoded by WP_001305916.1 or WIO_RS18720.
- Water + Nicotinate D-ribonucleotide → Nicotinate D-ribonucleoside + hydrogenphosphate in the cytosol. Nicotinate D-Ribonucleotide Phosphohydrolase (EC 3.1.3.-, 3.1.3.5), encoded by WIO_RS22325 or WIO_RS02350.
- proton + Nicotinate + alpha-D-Ribose 1-phosphate ⇌ Nicotinate D-ribonucleoside + hydrogenphosphate in the cytosol. nucleotide phosphatase (EC 2.4.2.1), encoded by WIO_RS20090 or WP_000224879.1.
- L-aspartate + O2 → Hydrogen peroxide + proton + Iminoaspartate in the cytosol. L-aspartate oxidase (EC 1.4.3.16), encoded by 1169382.3.2912.peg.
- Water + Nicotinamide adenine dinucleotide → AMP + 2 proton + NMN in the cytosol. NAD diphosphatase (EC 3.6.1.22, 3.6.1.9), encoded by WP_001315120.1.
- ATP + proton + NMN → Nicotinamide adenine dinucleotide + Diphosphate in the cytosol. nicotinamide-nucleotide adenylyltransferase (EC 2.7.7.1, 2.7.7.18), encoded by WIO_RS20060 or WIO_RS21295.
- ADP + proton + NMN → ATP + N-Ribosylnicotinamide in the cytosol. NMN phosphatase (EC 3.1.3.2), encoded by WIO_RS20060 or WIO_RS19865.
- hydrogenphosphate + N-Ribosylnicotinamide ⇌ proton + Nicotinamide + alpha-D-Ribose 1-phosphate in the cytosol. Purine-Nucleoside Phosphorylase (EC 2.4.2.-, 2.4.2.1), encoded by WIO_RS20090 or WP_000224879.1.
- Water + Nicotinamide → Nicotinate + Ammonium in the cytosol. nicotinamidase (EC 3.5.1.19), encoded by WIO_RS13895.
- ATP + Nicotinamide adenine dinucleotide → ADP + proton + Nicotinamide adenine dinucleotide phosphate in the cytosol. NAD Kinase (EC 2.7.1.23), encoded by WIO_RS09480.
- dTTP + Nicotinamide adenine dinucleotide → dTDP + proton + Nicotinamide adenine dinucleotide phosphate in the cytosol. NAD kinase (dTTP) (EC 2.7.1.23), encoded by WIO_RS09480.
- Nicotinamide adenine dinucleotide + Nicotinamide adenine dinucleotide phosphate - reduced ⇌ Nicotinamide adenine dinucleotide - reduced + Nicotinamide adenine dinucleotide phosphate in the cytosol. NAD(P) transhydrogenase (B-specific) (EC 1.6.1.1), encoded by WIO_RS02245 or WIO_RS14730 or (WP_000014036.1 or WIO_RS14735).